A KEGG organism pathway
Organism: Marinobacter nauticus VT8 (Prokaryotes > Bacteria > other Gammaproteobacteria > Marinobacter) (part 6 of 8)
Projected from a reference pathway through KEGG orthologs, so not all of it need apply to this organism.

## Further reactions
- 3-Oxopropanoate <=> Acetyl-CoA. 3-Oxopropanoate + CoA + NADP+ <=> Acetyl-CoA + CO2 + NADPH + H+ (R00706, EC 1.2.1.18). Catalysed by malonate-semialdehyde dehydrogenase (acetylating) / methylmalonate-semialdehyde dehydrogenase: Maqu_2133.
- (GalNAc)2 (GlcA)1 (S)1 <=> DWA-2. G13043 + H2O <=> DWA-2 + N-Acetylgalactosamine (R07824, EC 3.2.1.35). Catalysed by hyaluronoglucosaminidase: Maqu_3474.
- Acetoacetate <=> (R)-3-Hydroxybutanoate. (R)-3-Hydroxybutanoate + NAD+ <=> Acetoacetate + NADH + H+ (R01361, EC 1.1.1.30). Catalysed by 3-hydroxybutyrate dehydrogenase: Maqu_0088.
- 4'-Dephosphorylated 1-PEtN-KDO-lipid A <=> H. pylori KDO-lipid A. 4'-Dephosphorylated 1-PEtN-KDO-lipid A + H2O <=> H. pylori KDO-lipid A + (R)-3-(Tetradecanoyloxy)hexadecanoic acid (R12204, EC 3.1.1.-). Catalysed by lipid A 3-O-deacylase: Maqu_0384, Maqu_0580.
- L-Serine <=> Pyruvate. L-Serine <=> Pyruvate + Ammonia (R00220, EC 4.3.1.19). Catalysed by threonine dehydratase: Maqu_3436.
- 3-Aminopropanal <=> beta-Alanine. 3-Aminopropanal + NAD+ + H2O <=> beta-Alanine + NADH + H+ (R00904, EC 1.2.1.3). Catalysed by aldehyde dehydrogenase (NAD+): Maqu_0438, Maqu_0607.
- 8-Amino-7-(carboxyamino)nonanoate <=> Dethiobiotin. 8-Amino-7-(carboxyamino)nonanoate + ATP <=> Dethiobiotin + ADP + Orthophosphate (R12934, EC 6.3.3.3). Catalysed by dethiobiotin synthetase: Maqu_2753.
- CDP-4-dehydro-6-deoxy-D-glucose <=> CDP-4-dehydro-3,6-dideoxy-D-glucose. CDP-4-dehydro-3,6-dideoxy-D-glucose + NAD+ + H2O <=> CDP-4-dehydro-6-deoxy-D-glucose + NADH + H+ (R03391, EC 1.17.1.1). Catalysed by CDP-4-dehydro-6-deoxyglucose reductase, E3: Maqu_0483.
- CDP-4-dehydro-6-deoxy-D-glucose <=> CDP-4-dehydro-3,6-dideoxy-D-glucose. CDP-4-dehydro-3,6-dideoxy-D-glucose + NADP+ + H2O <=> CDP-4-dehydro-6-deoxy-D-glucose + NADPH + H+ (R03392, EC 1.17.1.1). Catalysed by CDP-4-dehydro-6-deoxyglucose reductase, E3: Maqu_0483.
- 1D-myo-Inositol 3-phosphate <=> myo-Inositol. 1D-myo-Inositol 3-phosphate + H2O <=> myo-Inositol + Orthophosphate (R01187, EC 3.1.3.25). Catalysed by myo-inositol-1(or 4)-monophosphatase: Maqu_1118, Maqu_3501.
- L-Arginine <=> Agmatine. L-Arginine <=> Agmatine + CO2 (R00566, EC 4.1.1.19). Catalysed by arginine decarboxylase: Maqu_0520.
- N4-Acetylaminobutanal <=> 4-Acetamidobutanoate. N4-Acetylaminobutanal + NAD+ + H2O <=> 4-Acetamidobutanoate + NADH + H+ (R05050, EC 1.2.1.3). Catalysed by aldehyde dehydrogenase (NAD+): Maqu_0438, Maqu_0607.
- (S)-Malate <=> Pyruvate + CO2. (S)-Malate + NADP+ <=> Pyruvate + CO2 + NADPH + H+ (R00216, EC 1.1.1.40). Catalysed by malate dehydrogenase (oxaloacetate-decarboxylating)(NADP+): Maqu_0824.
- Dihydrolipoylprotein <=> Lipoylprotein. Dihydrolipoylprotein + NAD+ <=> Lipoylprotein + NADH + H+ (R03815, EC 1.8.1.4). Catalysed by dihydrolipoyl dehydrogenase: Maqu_1156, Maqu_3487.
- UDP-alpha-D-galactose <=> UDP-glucose. UDP-glucose <=> UDP-alpha-D-galactose (R00291, EC 5.1.3.2). Catalysed by UDP-glucose 4-epimerase: Maqu_1617, Maqu_1711.
- sn-Glycerol 3-phosphate <=> 1-Acyl-sn-glycerol 3-phosphate. sn-Glycerol 3-phosphate + Acyl-CoA <=> 1-Acyl-sn-glycerol 3-phosphate + CoA (R00851, EC 2.3.1.15). Catalysed by glycerol-3-phosphate O-acyltransferase: Maqu_2228.
- 1-Acyl-sn-glycerol 3-phosphate <=> Phosphatidate. Phosphatidate + CoA <=> 1-Acyl-sn-glycerol 3-phosphate + Acyl-CoA (R02241, EC 2.3.1.51). Catalysed by 1-acyl-sn-glycerol-3-phosphate acyltransferase: Maqu_3400, Maqu_3682; TAG lipase / steryl ester hydrolase / phospholipase A2 / LPA acyltransferase: Maqu_1588.
- 1,2-Diacyl-sn-glycerol <=> Triacylglycerol. Triacylglycerol + CoA <=> 1,2-Diacyl-sn-glycerol + Acyl-CoA (R02251, EC 2.3.1.20). Catalysed by wax synthase / diacylglycerol O-acyltransferase: Maqu_0168, Maqu_0851, Maqu_3067, Maqu_3371, Maqu_3411.
- 2,5-Dioxopentanoate <=> 2-Oxoglutarate. 2,5-Dioxopentanoate + NADP+ + H2O <=> 2-Oxoglutarate + NADPH + H+ (R00264, EC 1.2.1.3). Catalysed by aldehyde dehydrogenase (NAD+): Maqu_0438, Maqu_0607.
- (S)-1-Pyrroline-5-carboxylate <=> L-Proline. L-Proline + NAD+ <=> (S)-1-Pyrroline-5-carboxylate + NADH + H+ (R01248, EC 1.5.1.2). Catalysed by pyrroline-5-carboxylate reductase: Maqu_0535.
- Prephenate <=> Phenylpyruvate. Prephenate <=> Phenylpyruvate + H2O + CO2 (R01373, EC 4.2.1.51). Catalysed by chorismate mutase / prephenate dehydratase: Maqu_1023.
- Phenylpyruvate <=> L-Phenylalanine. L-Phenylalanine + 2-Oxoglutarate <=> Phenylpyruvate + L-Glutamate (R00694, EC 2.6.1.1, 2.6.1.9). Catalysed by aspartate aminotransferase: Maqu_1032, Maqu_3500; histidinol-phosphate aminotransferase: Maqu_1024, Maqu_2700.
- Prephenate <=> 3-(4-Hydroxyphenyl)pyruvate. Prephenate + NAD+ <=> 3-(4-Hydroxyphenyl)pyruvate + CO2 + NADH + H+ (R01728, EC 1.3.1.12). Catalysed by cyclohexadieny/prephenate dehydrogenase / 3-phosphoshikimate 1-carboxyvinyltransferase: Maqu_1025.
- alpha-D-Glucose 6-phosphate <=> D-Glucose 1-phosphate. D-Glucose 1-phosphate <=> alpha-D-Glucose 6-phosphate (R00959, EC 5.4.2.2). Catalysed by phosphomannomutase / phosphoglucomutase: Maqu_3561.
- Siroheme <=> 12,18-Didecarboxysiroheme. Siroheme <=> 12,18-Didecarboxysiroheme + 2 CO2 (R12000, EC 4.1.1.111). Catalysed by siroheme decarboxylase: Maqu_3126, Maqu_3127, Maqu_3128, Maqu_3129.
- L-Ornithine <=> D-Ornithine (R00672, EC 5.1.1.10). Catalysed by amino-acid racemase: Maqu_1062.
- L-Arogenate <=> L-Phenylalanine. L-Arogenate <=> L-Phenylalanine + H2O + CO2 (R00691, EC 4.2.1.51). Catalysed by chorismate mutase / prephenate dehydratase: Maqu_1023.
- L-Ornithine <=> Putrescine. L-Ornithine <=> Putrescine + CO2 (R00670, EC 4.1.1.17). Catalysed by ornithine decarboxylase: Maqu_0077.
- Nitrite <=> Ammonia. Ammonia + 3 NADP+ + 2 H2O <=> Nitrite + 3 NADPH + 3 H+ (R00789, EC 1.7.1.4). Catalysed by nitrite reductase [NAD(P)H] large subunit: Maqu_0173.
- Thiosulfate <=> Tetrathionate. 2 Thiosulfate + 2 Ferricytochrome c <=> Tetrathionate + 2 Ferrocytochrome c (R00029, EC 1.8.2.2). Catalysed by thiosulfate dehydrogenase: Maqu_1184.
- Hexadecanoic acid <=> Palmitoyl-CoA. ATP + Hexadecanoic acid + CoA <=> AMP + Palmitoyl-CoA + Diphosphate (R01280, EC 6.2.1.3). Catalysed by long-chain-fatty-acid---CoA ligase: Maqu_1090, Maqu_1593, Maqu_2888.
- D-Ribose 5-phosphate <=> 5-Phospho-alpha-D-ribose 1-diphosphate. ATP + D-Ribose 5-phosphate <=> AMP + 5-Phospho-alpha-D-ribose 1-diphosphate (R01049, EC 2.7.6.1). Catalysed by ribose-phosphate pyrophosphokinase: Maqu_2365.
- Anthranilate <=> Catechol. Anthranilate + Oxygen + NADH + H+ <=> Catechol + Ammonia + CO2 + NAD+ (R00823, EC 1.14.12.1). Catalysed by anthranilate 1,2-dioxygenase reductase component: Maqu_3226.
- Anthranilate <=> Catechol. Anthranilate + Oxygen + NADPH + H+ <=> Catechol + Ammonia + CO2 + NADP+ (R00825, EC 1.14.12.1). Catalysed by anthranilate 1,2-dioxygenase reductase component: Maqu_3226.
- 2-Oxoadipate <=> Glutaryl-CoA. 2-Oxoadipate + CoA + NAD+ <=> Glutaryl-CoA + CO2 + NADH + H+ (R01933, EC 1.2.1.-). Catalysed by dihydrolipoyl dehydrogenase: Maqu_1156, Maqu_3487; 2-oxoglutarate dehydrogenase E2 component (dihydrolipoamide succinyltransferase): Maqu_1155.
- Malonyl-[acyl-carrier protein] + Hexadecanoyl-[acp] <=> 3-Oxostearoyl-[acp]. Hexadecanoyl-[acp] + Malonyl-[acyl-carrier protein] <=> 3-Oxostearoyl-[acp] + Acyl-carrier protein + CO2 (R07762, EC 2.3.1.179, 2.3.1.41). Catalysed by 3-oxoacyl-[acyl-carrier-protein] synthase I: Maqu_3148; 3-oxoacyl-[acyl-carrier-protein] synthase II: Maqu_1865.
- 3-Oxostearoyl-[acp] <=> (3R)-3-Hydroxyoctadecanoyl-[acyl-carrier protein]. 3-Oxostearoyl-[acp] + NADPH + H+ <=> (3R)-3-Hydroxyoctadecanoyl-[acyl-carrier protein] + NADP+ (R07763, EC 1.1.1.100). Catalysed by 3-oxoacyl-[acyl-carrier protein] reductase: Maqu_1867, Maqu_2017, Maqu_2033.
- (3R)-3-Hydroxyoctadecanoyl-[acyl-carrier protein] <=> (2E)-Octadecenoyl-[acp]. (3R)-3-Hydroxyoctadecanoyl-[acyl-carrier protein] <=> (2E)-Octadecenoyl-[acp] + H2O (R07764, EC 2.3.1.-, 4.2.1.-). Catalysed by 3-hydroxyacyl-[acyl-carrier-protein] dehydratase: Maqu_2537.
- (2E)-Octadecenoyl-[acp] <=> Octadecanoyl-[acyl-carrier protein]. (2E)-Octadecenoyl-[acp] + NADH + H+ <=> Octadecanoyl-[acyl-carrier protein] + NAD+ (R07765, EC 1.3.1.9). Catalysed by enoyl-[acyl-carrier protein] reductase I: Maqu_1542.
- Retinol <=> Retinal. Retinol + NAD+ <=> Retinal + NADH + H+ (R02124, EC 1.1.1.1). Catalysed by alcohol dehydrogenase: Maqu_1048; S-(hydroxymethyl)glutathione dehydrogenase / alcohol dehydrogenase: Maqu_0321, Maqu_2251.
- CoA <=> Acyl-carrier protein. CoA + Apo-[acyl-carrier protein] <=> Adenosine 3',5'-bisphosphate + Acyl-carrier protein (R01625, EC 2.7.8.-). Catalysed by 4'-phosphopantetheinyl transferase: Maqu_0154.
- Acyl-carrier protein <=> Pantetheine 4'-phosphate. Acyl-carrier protein + H2O <=> Pantetheine 4'-phosphate + Apo-[acyl-carrier protein] (R01623, EC 3.1.4.14). Catalysed by acyl carrier protein phosphodiesterase: Maqu_3015.
- Pantetheine 4'-phosphate <=> Dephospho-CoA. Dephospho-CoA + H2O <=> Pantetheine 4'-phosphate + AMP (R03036, EC 3.6.1.9). Catalysed by nucleoside triphosphate diphosphatase: Maqu_2237.
- Acetoacetyl-CoA <=> Acetoacetate. ATP + Acetoacetate + CoA <=> AMP + Diphosphate + Acetoacetyl-CoA (R01357, EC 6.2.1.16). Catalysed by acetoacetyl-CoA synthetase: Maqu_0089.
- (S)-3-Hydroxybutanoyl-CoA <=> (R)-3-Hydroxybutanoyl-CoA (R03276, EC 5.1.2.3). Catalysed by 3-hydroxyacyl-CoA dehydrogenase / enoyl-CoA hydratase / 3-hydroxybutyryl-CoA epimerase: Maqu_2490; 3-hydroxyacyl-CoA dehydrogenase / enoyl-CoA hydratase / 3-hydroxybutyryl-CoA epimerase / enoyl-CoA isomerase: Maqu_1144.
- (R)-3-Hydroxybutanoyl-CoA <=> Poly-beta-hydroxybutyrate. n (R)-3-Hydroxybutanoyl-CoA <=> Poly-beta-hydroxybutyrate + n CoA (R04254, EC 2.3.1.304). Catalysed by poly[(R)-3-hydroxyalkanoate] polymerase subunit PhaC: Maqu_1805, Maqu_3795.
- (R)-3-((R)-3-Hydroxybutanoyloxy)butanoate <=> (R)-3-Hydroxybutanoate. (R)-3-((R)-3-Hydroxybutanoyloxy)butanoate + H2O <=> 2 (R)-3-Hydroxybutanoate (R00048, EC 3.1.1.22). Catalysed by hydroxybutyrate-dimer hydrolase: Maqu_0083.
- 3-Oxopropanoate <=> beta-Alanine. beta-Alanine + 2-Oxoglutarate <=> 3-Oxopropanoate + L-Glutamate (R00908, EC 2.6.1.19). Catalysed by 4-aminobutyrate aminotransferase: Maqu_2210; 4-aminobutyrate aminotransferase / (S)-3-amino-2-methylpropionate transaminase / 5-aminovalerate transaminase: Maqu_0007.
- Propanoyl-CoA <=> Propanoyl phosphate. Propanoyl-CoA + Orthophosphate <=> Propanoyl phosphate + CoA (R00921, EC 2.3.1.8). Catalysed by phosphate acetyltransferase: Maqu_1132.
- Propanoyl-CoA <=> 2-Methylacetoacetyl-CoA. Propanoyl-CoA + Acetyl-CoA <=> CoA + 2-Methylacetoacetyl-CoA (R00927, EC 2.3.1.16). Catalysed by acetyl-CoA acyltransferase: Maqu_1145.
- Propanoyl-CoA <=> Enzyme N6-(S-propyldihydrolipoyl)lysine. Propanoyl-CoA + Enzyme N6-(dihydrolipoyl)lysine <=> CoA + Enzyme N6-(S-propyldihydrolipoyl)lysine (R10998, EC 2.3.1.168). Catalysed by 2-oxoisovalerate dehydrogenase E2 component (dihydrolipoyl transacylase): Maqu_1380.
- L-Glutamate <=> L-Glutamine. L-Glutamine + H2O <=> L-Glutamate + Ammonia (R00256, EC 6.3.5.5). Catalysed by carbamoyl-phosphate synthase large subunit: Maqu_3358; carbamoyl-phosphate synthase small subunit: Maqu_3359.
- L-Glutamate <=> D-Glutamate (R00260, EC 5.1.1.3). Catalysed by glutamate racemase: Maqu_2226.
- 2-Oxoglutarate <=> L-Glutamate. 2 L-Glutamate + NADP+ <=> L-Glutamine + 2-Oxoglutarate + NADPH + H+ (R00114, EC 1.4.1.13). Catalysed by glutamate synthase (NADPH) large chain: Maqu_0834; glutamate synthase (NADPH) small chain: Maqu_0835.
- L-Glutamate <=> (S)-1-Pyrroline-5-carboxylate. (S)-1-Pyrroline-5-carboxylate + NAD+ + 2 H2O <=> L-Glutamate + NADH + H+ (R00707, EC 1.2.1.88). Catalysed by RHH-type transcriptional regulator, proline utilization regulon repressor / proline dehydrogenase / delta 1-pyrroline-5-carboxylate dehydrogenase: Maqu_2049.
- 2-Oxoglutarate <=> L-Glutamate. L-Glutamate + NAD+ + H2O <=> 2-Oxoglutarate + Ammonia + NADH + H+ (R00243, EC 1.4.1.2). Catalysed by glutamate dehydrogenase: Maqu_1944.
- (4R)-4-Hydroxy-2-oxoglutarate <=> L-erythro-4-Hydroxyglutamate. L-erythro-4-Hydroxyglutamate + 2-Oxoglutarate <=> (4R)-4-Hydroxy-2-oxoglutarate + L-Glutamate (R05052, EC 2.6.1.1). Catalysed by aspartate aminotransferase: Maqu_1032, Maqu_3500.
- L-erythro-4-Hydroxyglutamate <=> L-1-Pyrroline-3-hydroxy-5-carboxylate. L-1-Pyrroline-3-hydroxy-5-carboxylate + NAD+ + 2 H2O <=> L-erythro-4-Hydroxyglutamate + NADH + H+ (R04444, EC 1.2.1.88). Catalysed by RHH-type transcriptional regulator, proline utilization regulon repressor / proline dehydrogenase / delta 1-pyrroline-5-carboxylate dehydrogenase: Maqu_2049.
- L-erythro-4-Hydroxyglutamate <=> L-1-Pyrroline-3-hydroxy-5-carboxylate. L-1-Pyrroline-3-hydroxy-5-carboxylate + NADP+ + 2 H2O <=> L-erythro-4-Hydroxyglutamate + NADPH + H+ (R04445, EC 1.2.1.88). Catalysed by RHH-type transcriptional regulator, proline utilization regulon repressor / proline dehydrogenase / delta 1-pyrroline-5-carboxylate dehydrogenase: Maqu_2049.
- L-erythro-4-Hydroxyglutamate <=> L-4-Hydroxyglutamate semialdehyde. L-erythro-4-Hydroxyglutamate + NADH + H+ <=> L-4-Hydroxyglutamate semialdehyde + NAD+ + H2O (R05051, EC 1.2.1.88). Catalysed by RHH-type transcriptional regulator, proline utilization regulon repressor / proline dehydrogenase / delta 1-pyrroline-5-carboxylate dehydrogenase: Maqu_2049.
- Glyoxylate <=> Glycolate. Glycolate + Acceptor <=> Glyoxylate + Reduced acceptor (R00476, EC 1.1.99.14). Catalysed by glycolate dehydrogenase FAD-linked subunit: Maqu_3304; glycolate dehydrogenase FAD-binding subunit: Maqu_3303; glycolate dehydrogenase iron-sulfur subunit: Maqu_3302.
- Hydroxypyruvate <=> 2-Hydroxy-3-oxopropanoate (R01394, EC 5.3.1.22). Catalysed by hydroxypyruvate isomerase: Maqu_3741.
- Ammonia <=> Hydroxylamine. Ammonia + NAD+ + H2O <=> Hydroxylamine + NADH + H+ (R00143, EC 1.7.99.1). Catalysed by nitrite reductase (NO-forming) / hydroxylamine reductase: Maqu_3125.
- Pyruvate <=> (S)-Lactate. (S)-Lactate + 2 Ferricytochrome c <=> Pyruvate + 2 Ferrocytochrome c + 2 H+ (R00196, EC 1.1.2.3). Catalysed by L-lactate dehydrogenase (cytochrome): Maqu_2344.
- Acetate <=> Acetyl adenylate. ATP + Acetate <=> Diphosphate + Acetyl adenylate (R00316, EC 6.2.1.1). Catalysed by acetyl-CoA synthetase: Maqu_2219.
- Acetyl adenylate <=> Acetyl-CoA. Acetyl adenylate + CoA <=> AMP + Acetyl-CoA (R00236, EC 6.2.1.1). Catalysed by acetyl-CoA synthetase: Maqu_2219.
- Acetaldehyde <=> Acetate. Acetaldehyde + NAD+ + H2O <=> Acetate + NADH + H+ (R00710, EC 1.2.1.3). Catalysed by aldehyde dehydrogenase (NAD+): Maqu_0438, Maqu_0607.
- Acetaldehyde <=> Acetate. Acetaldehyde + NADP+ + H2O <=> Acetate + NADPH + H+ (R00711, EC 1.2.1.-). Catalysed by aldehyde dehydrogenase: Maqu_3410.
- Methylphosphonate <=> alpha-D-Ribose 1-methylphosphonate 5-triphosphate. ATP + Methylphosphonate <=> alpha-D-Ribose 1-methylphosphonate 5-triphosphate + Adenine (R10185, EC 2.7.8.37). Catalysed by alpha-D-ribose 1-methylphosphonate 5-triphosphate synthase subunit PhnL: Maqu_0222, Maqu_2294, Maqu_4042, Maqu_4144; alpha-D-ribose 1-methylphosphonate 5-triphosphate synthase subunit PhnI: Maqu_0219, Maqu_2291, Maqu_4039, Maqu_4147; alpha-D-ribose 1-methylphosphonate 5-triphosphate synthase subunit PhnH: Maqu_0218, Maqu_2290, Maqu_4038, Maqu_4148; alpha-D-ribose 1-methylphosphonate 5-triphosphate synthase subunit PhnG: Maqu_0217, Maqu_2289, Maqu_4037, Maqu_4149.
- alpha-D-Ribose 1-methylphosphonate 5-triphosphate <=> alpha-D-Ribose 1-methylphosphonate 5-phosphate. alpha-D-Ribose 1-methylphosphonate 5-triphosphate + H2O <=> alpha-D-Ribose 1-methylphosphonate 5-phosphate + Diphosphate (R10186, EC 3.6.1.63). Catalysed by alpha-D-ribose 1-methylphosphonate 5-triphosphate diphosphatase: Maqu_0223, Maqu_2288, Maqu_4043, Maqu_4150.
- alpha-D-Ribose 1-methylphosphonate 5-phosphate <=> alpha-D-Ribose 1,2-cyclic phosphate 5-phosphate. alpha-D-Ribose 1-methylphosphonate 5-phosphate + S-Adenosyl-L-methionine + Reduced acceptor <=> alpha-D-Ribose 1,2-cyclic phosphate 5-phosphate + Methane + L-Methionine + 5'-Deoxyadenosine + Acceptor (R10204, EC 4.7.1.1). Catalysed by alpha-D-ribose 1-methylphosphonate 5-phosphate C-P lyase: Maqu_0220, Maqu_2292, Maqu_4040, Maqu_4146.
- alpha-D-Ribose 1,2-cyclic phosphate 5-phosphate <=> D-Ribose 1,5-bisphosphate. alpha-D-Ribose 1,2-cyclic phosphate 5-phosphate + H2O <=> D-Ribose 1,5-bisphosphate (R10205, EC 3.1.4.55). Catalysed by phosphoribosyl 1,2-cyclic phosphate phosphodiesterase: Maqu_0225, Maqu_2297, Maqu_4045, Maqu_4141.
- D-Ribose 1,5-bisphosphate <=> 5-Phospho-alpha-D-ribose 1-diphosphate. D-Ribose 1,5-bisphosphate + ATP <=> 5-Phospho-alpha-D-ribose 1-diphosphate + ADP (R06836, EC 2.7.4.23). Catalysed by ribose 1,5-bisphosphokinase: Maqu_0224, Maqu_2296, Maqu_4044, Maqu_4142.
- Acetyl phosphate <=> Acetate. Acetyl phosphate + H2O <=> Acetate + Orthophosphate (R00317, EC 3.6.1.7). Catalysed by acylphosphatase: Maqu_1183.
- Pyruvate <=> Acetyl-CoA. Pyruvate + CoA + NAD+ <=> Acetyl-CoA + CO2 + NADH + H+ (R00209, EC 1.2.1.104). Catalysed by pyruvate dehydrogenase E1 component: Maqu_3328; dihydrolipoyl dehydrogenase: Maqu_1156, Maqu_3487; pyruvate dehydrogenase E2 component (dihydrolipoyllysine-residue acetyltransferase): Maqu_3327.
- Pyruvate <=> (R)-Lactate. (R)-Lactate + NAD+ <=> Pyruvate + NADH + H+ (R00704, EC 1.1.1.28). Catalysed by D-lactate dehydrogenase: Maqu_3853.
- Pyruvate <=> L-Cysteine. L-Cysteine + H2O <=> Hydrogen sulfide + Pyruvate + Ammonia (R00782, EC 4.4.1.13). Catalysed by cysteine-S-conjugate beta-lyase: Maqu_3806.
- L-Cystine <=> Thiocysteine. L-Cystine + H2O <=> Pyruvate + Ammonia + Thiocysteine (R02408, EC 4.4.1.13). Catalysed by cysteine-S-conjugate beta-lyase: Maqu_3806.
- L-Cysteate <=> 3-Sulfopyruvate. L-Cysteate + 2-Oxoglutarate <=> 3-Sulfopyruvate + L-Glutamate (R02433, EC 2.6.1.1). Catalysed by aspartate aminotransferase: Maqu_1032, Maqu_3500.
- D-Alanine <=> D-Alanyl-D-alanine. ATP + 2 D-Alanine <=> ADP + Orthophosphate + D-Alanyl-D-alanine (R01150, EC 6.3.2.4). Catalysed by D-alanine-D-alanine ligase: Maqu_2450.
- L-Cysteine <=> D-Cysteine (R00903, EC 5.1.1.10). Catalysed by amino-acid racemase: Maqu_1062.
- 3-Sulfinylpyruvate <=> 3-Sulfino-L-alanine. 3-Sulfino-L-alanine + 2-Oxoglutarate <=> 3-Sulfinylpyruvate + L-Glutamate (R02619, EC 2.6.1.1). Catalysed by aspartate aminotransferase: Maqu_1032, Maqu_3500.
- L-Cysteine + [Enzyme]-cysteine <=> [Enzyme]-S-sulfanylcysteine. [Enzyme]-cysteine + L-Cysteine <=> [Enzyme]-S-sulfanylcysteine + L-Alanine (R07460, EC 2.8.1.7). Catalysed by cysteine desulfurase: Maqu_1122.
- 3-Sulfino-L-alanine <=> Hypotaurine. 3-Sulfino-L-alanine <=> Hypotaurine + CO2 (R02466, EC 4.1.1.15). Catalysed by glutamate decarboxylase: Maqu_3584.
- Taurine <=> L-Cysteate. L-Cysteate <=> Taurine + CO2 (R01682, EC 4.1.1.15). Catalysed by glutamate decarboxylase: Maqu_3584.
- Mercaptopyruvate <=> L-Cysteine. L-Cysteine + 2-Oxoglutarate <=> Mercaptopyruvate + Glutamate (R00896, EC 2.6.1.1). Catalysed by aspartate aminotransferase: Maqu_1032, Maqu_3500.
- Phosphoenolpyruvate <=> Pyruvate. Nucleoside triphosphate + Pyruvate <=> NDP + Phosphoenolpyruvate (R02320, EC 2.7.1.40). Catalysed by pyruvate kinase: Maqu_1831, Maqu_3252, Maqu_3917.
- Oxaloacetate <=> L-Aspartate. L-Aspartate + H2O + Oxygen <=> Oxaloacetate + Ammonia + Hydrogen peroxide (R00357, EC 1.4.3.16). Catalysed by L-aspartate oxidase: Maqu_2264.
- Oxaloacetate <=> Pyruvate. Oxaloacetate + 2 Sodium cation <=> Pyruvate + CO2 + 2 Sodium cation (R12212, EC 7.2.4.2). Catalysed by oxaloacetate decarboxylase (Na+ extruding) subunit alpha: Maqu_0971; oxaloacetate decarboxylase (Na+ extruding) subunit gamma: Maqu_0970; carboxybiotin decarboxylase: Maqu_0972.
- Glyoxylate <=> Glycolate. Glycolate + NAD+ <=> Glyoxylate + NADH + H+ (R00717, EC 1.1.1.29). Catalysed by glycerate dehydrogenase: Maqu_3054.
- 2-Oxoglutarate <=> Succinyl-CoA. 2-Oxoglutarate + CoA + NAD+ <=> Succinyl-CoA + CO2 + NADH + H+ (R08549, EC 1.2.1.105). Catalysed by 2-oxoglutarate dehydrogenase E1 component: Maqu_1154; dihydrolipoyl dehydrogenase: Maqu_1156, Maqu_3487; 2-oxoglutarate dehydrogenase E2 component (dihydrolipoamide succinyltransferase): Maqu_1155.
- L-Glutamine <=> D-Glutamine (R00579, EC 5.1.1.10). Catalysed by amino-acid racemase: Maqu_1062.
- 5'-Methylthioadenosine <=> 5'-S-Methyl-5'-thioinosine. 5'-Methylthioadenosine + H2O <=> 5'-S-Methyl-5'-thioinosine + Ammonia (R09660, EC 3.5.4.31). Catalysed by 5-methylthioadenosine/S-adenosylhomocysteine deaminase: Maqu_2494.
- 5'-S-Methyl-5'-thioinosine <=> S-Methyl-5-thio-D-ribose 1-phosphate. 5'-S-Methyl-5'-thioinosine + Orthophosphate <=> Hypoxanthine + S-Methyl-5-thio-D-ribose 1-phosphate (R09668, EC 2.4.2.44). Catalysed by 5'-methylthioinosine phosphorylase: Maqu_1935.
- 2-Methylpropanoyl-CoA <=> 2-Methylprop-2-enoyl-CoA. 2-Methylpropanoyl-CoA + Acceptor <=> 2-Methylprop-2-enoyl-CoA + Reduced acceptor (R02661, EC 1.3.8.7). Catalysed by acyl-CoA dehydrogenase: Maqu_2205, Maqu_3438.
- 2-Methylprop-2-enoyl-CoA <=> (S)-3-Hydroxyisobutyryl-CoA. 2-Methylprop-2-enoyl-CoA + H2O <=> (S)-3-Hydroxyisobutyryl-CoA (R04224, EC 4.2.1.17). Catalysed by 3-hydroxyacyl-CoA dehydrogenase / enoyl-CoA hydratase / 3-hydroxybutyryl-CoA epimerase: Maqu_2490; 3-hydroxyacyl-CoA dehydrogenase / enoyl-CoA hydratase / 3-hydroxybutyryl-CoA epimerase / enoyl-CoA isomerase: Maqu_1144.
- (S)-3-Hydroxyisobutyrate <=> (S)-Methylmalonate semialdehyde. (S)-3-Hydroxyisobutyrate + NAD+ <=> (S)-Methylmalonate semialdehyde + NADH + H+ (R05066, EC 1.1.1.31). Catalysed by 3-hydroxyisobutyrate dehydrogenase: Maqu_2129.
- (S)-Methylmalonate semialdehyde <=> Propanoyl-CoA. (S)-Methylmalonate semialdehyde + CoA + NAD+ <=> Propanoyl-CoA + CO2 + NADH + H+ (R00935, EC 1.2.1.27). Catalysed by malonate-semialdehyde dehydrogenase (acetylating) / methylmalonate-semialdehyde dehydrogenase: Maqu_2133.
- (S)-Methylmalonate semialdehyde <=> Methylmalonate. (S)-Methylmalonate semialdehyde + NAD+ + H2O <=> Methylmalonate + NADH + H+ (R03869, EC 1.2.1.3). Catalysed by aldehyde dehydrogenase (NAD+): Maqu_0438, Maqu_0607.
- (S)-Methylmalonate semialdehyde <=> L-3-Aminoisobutanoate. L-3-Aminoisobutanoate + 2-Oxoglutarate <=> (S)-Methylmalonate semialdehyde + L-Glutamate (R04188, EC 2.6.1.22). Catalysed by 4-aminobutyrate aminotransferase / (S)-3-amino-2-methylpropionate transaminase / 5-aminovalerate transaminase: Maqu_0007.
- 2-Methylpropanoyl-CoA <=> [Dihydrolipoyllysine-residue (2-methylpropanoyl)transferase] S-(2-methylpropanoyl)dihydrolipoyllysine. 2-Methylpropanoyl-CoA + Enzyme N6-(dihydrolipoyl)lysine <=> CoA + [Dihydrolipoyllysine-residue (2-methylpropanoyl)transferase] S-(2-methylpropanoyl)dihydrolipoyllysine (R02662, EC 2.3.1.168). Catalysed by 2-oxoisovalerate dehydrogenase E2 component (dihydrolipoyl transacylase): Maqu_1380.
- (9Z,12Z,15Z)-Octadecatrienoic acid <=> Phosphatidylcholine. Phosphatidylcholine + H2O <=> 1-Acyl-sn-glycero-3-phosphocholine + (9Z,12Z,15Z)-Octadecatrienoic acid (R07859, EC 3.1.1.4). Catalysed by phospholipase A1/A2: Maqu_0459, Maqu_0625; TAG lipase / steryl ester hydrolase / phospholipase A2 / LPA acyltransferase: Maqu_1588.
- (9Z,12Z,15Z)-Octadecatrienoic acid <=> Phosphatidylcholine. Phosphatidylcholine + H2O <=> 2-Acyl-sn-glycero-3-phosphocholine + (9Z,12Z,15Z)-Octadecatrienoic acid (R07860, EC 3.1.1.32). Catalysed by phospholipase A1/A2: Maqu_0459, Maqu_0625.
- D-Phenylalanine <=> Phenylpyruvate. D-Phenylalanine + H2O + Quinone <=> Phenylpyruvate + Ammonia + Hydroquinone (R01374, EC 1.4.5.1). Catalysed by D-amino-acid dehydrogenase: Maqu_2864, Maqu_3659.
- 2-Phenylacetamide <=> Phenylacetic acid. 2-Phenylacetamide + H2O <=> Phenylacetic acid + Ammonia (R02540, EC 3.5.1.4). Catalysed by amidase: Maqu_0245, Maqu_2108, Maqu_3862.
- L-Phenylalanine <=> 2-Phenylacetamide. L-Phenylalanine + Oxygen <=> 2-Phenylacetamide + CO2 (R00698, EC 1.11.1.21). Catalysed by catalase-peroxidase: Maqu_1056.
- 4-Coumaryl alcohol <=> p-Hydroxyphenyl lignin (R04007, EC 1.11.1.21). Catalysed by catalase-peroxidase: Maqu_1056.
- Coniferyl alcohol <=> Guaiacyl lignin (R02596, EC 1.11.1.21). Catalysed by catalase-peroxidase: Maqu_1056.
- Sinapyl alcohol <=> Syringyl lignin (R03919, EC 1.11.1.21). Catalysed by catalase-peroxidase: Maqu_1056.
- Itaconate <=> Itaconyl-CoA. ATP + Itaconate + CoA <=> ADP + Orthophosphate + Itaconyl-CoA (R02404, EC 6.2.1.5). Catalysed by succinyl-CoA synthetase alpha subunit: Maqu_1158; succinyl-CoA synthetase beta subunit: Maqu_1157.
- Itaconate <=> Itaconyl-CoA. Succinyl-CoA + Itaconate <=> Succinate + Itaconyl-CoA (R02407, EC 2.8.3.-). Catalysed by itaconate CoA-transferase: Maqu_3253, Maqu_3916.
- Glycerone phosphate <=> Methylglyoxal. Glycerone phosphate <=> Methylglyoxal + Orthophosphate (R01016, EC 4.2.3.3). Catalysed by methylglyoxal synthase: Maqu_1906.
- D-Fructose 6-phosphate <=> D-Fructose 1,6-bisphosphate. Diphosphate + D-Fructose 6-phosphate <=> Orthophosphate + D-Fructose 1,6-bisphosphate (R00764, EC 2.7.1.90). Catalysed by ATP-dependent phosphofructokinase / diphosphate-dependent phosphofructokinase: Maqu_2402.
- GTP <=> GMP. GTP + H2O <=> GMP + Diphosphate (R00426, EC 3.6.1.9). Catalysed by nucleoside triphosphate diphosphatase: Maqu_2237.
- GTP <=> Guanosine 3'-diphosphate 5'-triphosphate. ATP + GTP <=> AMP + Guanosine 3'-diphosphate 5'-triphosphate (R00429, EC 2.7.6.5). Catalysed by GTP pyrophosphokinase: Maqu_2238; GTP diphosphokinase / guanosine-3',5'-bis(diphosphate) 3'-diphosphatase: Maqu_0636.
- Guanosine 3'-diphosphate 5'-triphosphate <=> Guanosine 3',5'-bis(diphosphate). Guanosine 3'-diphosphate 5'-triphosphate + H2O <=> Guanosine 3',5'-bis(diphosphate) + Orthophosphate (R03409, EC 3.6.1.11, 3.6.1.40). Catalysed by exopolyphosphatase / guanosine-5'-triphosphate,3'-diphosphate pyrophosphatase: Maqu_0474.
- Guanosine 3',5'-bis(diphosphate) <=> GDP. Guanosine 3',5'-bis(diphosphate) + H2O <=> GDP + Diphosphate (R00336, EC 3.1.7.2). Catalysed by GTP diphosphokinase / guanosine-3',5'-bis(diphosphate) 3'-diphosphatase: Maqu_0636.
- GDP <=> GTP. GTP + Pyruvate <=> GDP + Phosphoenolpyruvate (R00430, EC 2.7.1.40). Catalysed by pyruvate kinase: Maqu_1831, Maqu_3252, Maqu_3917.
- GTP <=> 3',5'-Cyclic GMP. GTP <=> 3',5'-Cyclic GMP + Diphosphate (R00434, EC 4.6.1.1). Catalysed by adenylate cyclase: Maqu_1100; adenylate cyclase, class 1: Maqu_0492.
- Guanine <=> GMP. GMP + Diphosphate <=> Guanine + 5-Phospho-alpha-D-ribose 1-diphosphate (R01229, EC 2.4.2.8). Catalysed by hypoxanthine phosphoribosyltransferase: Maqu_3593.
- Xanthine <=> Xanthosine 5'-phosphate. Xanthosine 5'-phosphate + Diphosphate <=> Xanthine + 5-Phospho-alpha-D-ribose 1-diphosphate (R02142, EC 2.4.2.8). Catalysed by hypoxanthine phosphoribosyltransferase: Maqu_3593.
- Xanthosine 5'-phosphate <=> Xanthosine. Xanthosine 5'-phosphate + H2O <=> Xanthosine + Orthophosphate (R02719, EC 3.1.3.5). Catalysed by 5'-nucleotidase: Maqu_1307; 5'/3'-nucleotidase: Maqu_0926; 5'-nucleotidase / UDP-sugar diphosphatase: Maqu_0357.
- Xanthosine <=> Xanthine. Xanthosine + Orthophosphate <=> Xanthine + alpha-D-Ribose 1-phosphate (R02297, EC 2.4.2.1). Catalysed by purine/pyrimidine-nucleoside phosphorylase: Maqu_2862.
- dGTP <=> dGMP. dGTP + H2O <=> dGMP + Diphosphate (R01855, EC 3.6.1.-). Catalysed by XTP/dITP diphosphohydrolase: Maqu_0529.
- Deoxyguanosine <=> dGMP. dGMP + H2O <=> Deoxyguanosine + Orthophosphate (R01968, EC 3.1.3.5, 3.1.3.89). Catalysed by 5'-nucleotidase: Maqu_1307; 5'/3'-nucleotidase: Maqu_0926; 5'-deoxynucleotidase: Maqu_0157; 5'-nucleotidase / UDP-sugar diphosphatase: Maqu_0357.
- Dihydrofolate <=> Folate. Dihydrofolate + NAD+ <=> Folate + NADH + H+ (R02235, EC 1.5.1.3). Catalysed by dihydrofolate reductase: Maqu_2431.
- Folate <=> Tetrahydrofolate. Tetrahydrofolate + 2 NAD+ <=> Folate + 2 NADH + 2 H+ (R00937, EC 1.5.1.3). Catalysed by dihydrofolate reductase: Maqu_2431.
- Tetrahydrofolate <=> 10-Formyltetrahydrofolate. 10-Formyltetrahydrofolate + H2O <=> Formate + Tetrahydrofolate (R00944, EC 3.5.1.10). Catalysed by formyltetrahydrofolate deformylase: Maqu_1020.
- Folinic acid <=> 5,10-Methenyltetrahydrofolate. ATP + Folinic acid + H+ <=> ADP + Orthophosphate + 5,10-Methenyltetrahydrofolate (R02301, EC 6.3.3.2). Catalysed by 5-formyltetrahydrofolate cyclo-ligase: Maqu_3435.
- Tetrahydrofolate <=> 10-Formyltetrahydrofolate. L-Methionyl-tRNA + 10-Formyltetrahydrofolate <=> Tetrahydrofolate + N-Formylmethionyl-tRNA (R03940, EC 2.1.2.9). Catalysed by methionyl-tRNA formyltransferase: Maqu_0042.
- Tetrahydrofolate <=> 5,10-Methenyltetrahydrofolate. 5'-Phosphoribosylglycinamide + 5,10-Methenyltetrahydrofolate + H2O <=> 5'-Phosphoribosyl-N-formylglycinamide + Tetrahydrofolate (R04326, EC 2.1.2.2). Catalysed by phosphoribosylglycinamide formyltransferase 1: Maqu_0945.
- Folate <=> Tetrahydrofolate. Tetrahydrofolate + 2 NADP+ <=> Folate + 2 NADPH + 2 H+ (R00940, EC 1.5.1.3). Catalysed by dihydrofolate reductase: Maqu_2431.
- Dihydrofolate <=> Folate. Dihydrofolate + NADP+ <=> Folate + NADPH + H+ (R02236, EC 1.5.1.3). Catalysed by dihydrofolate reductase: Maqu_2431.

The pathway described above: Metabolic pathways - Marinobacter nauticus VT8
KEGG pathway maq01100
